Alternate Carbon and Nitrogen source, Amines and Polyamines Metabolism in an organism or community that the file does not name
Subsystem of SRR9222021.asm1 (Gibbons-Lab/2021_microbiome_course_data), a genome-scale metabolic model of an organism or community that the file does not name. It holds 13 reactions and 5 genes.
The model file names no subsystems; reactions are grouped by the subsystem or pathway that their identifiers have in BiGG, VMH, KEGG or MetaCyc, so a group may be only a fragment of its pathway.

reaction | equation | compartment | EC | gene rule | PMID
Betaine-aldehyde dehydrogenase | Betaine aldehyde + H2O + NADP+ → Glycine betaine + 2 H+ + NADPH | cytosol | 1.2.1.8 | k141_65_62 | -
Glycine betaine demethylase | Glycine betaine + H2O + O2 → N,N-Dimethylglycine + Formaldehyde + Hydrogen peroxide | cytosol | - | - | -
Dimethylglycine dehydrogenase | N,N-Dimethylglycine + H2O + NAD+ ⇌ Formaldehyde + H+ + NADH + Sarcosine | cytosol | - | - | -
Sarcosine oxidase  tetrahydrofolate dependent | O2 + Sarcosine + 5,6,7,8-Tetrahydrofolate → Glycine + Hydrogen peroxide + 5,10-Methylenetetrahydrofolate | cytosol | - | k141_125_39 | -
CHOLINE-SULFATASE-RXN | Choline sulfate + H2O → Choline + H+ + Sulfate | cytosol | 3.1.6.6 | k141_19_46 | -
Carnitine 3 dehydrogenase | L-Carnitine + NAD+ → 3 dehydrocarnitine + H+ + NADH | cytosol | - | - | -
3 oxoacid CoA transferase  Succinyl CoA dehydrocarnitine | 3 dehydrocarnitine + Succinyl-CoA → 3 dehydrocarnitine coenzyme A + Succinate | cytosol | - | - | -
Glycine betaine CoA C acetyltransferase | CoA + 3 dehydrocarnitine coenzyme A ⇌ Acetyl-CoA + Glycine betaine coenzyme A | cytosol | - | - | -
Glycine betaine CoA thioesterase | Glycine betaine coenzyme A + H2O → CoA + Glycine betaine + H+ | cytosol | - | - | -
Gamma glutamyl delta amino valeric acid hydrolase | Gamma glutamyl gamma delta Aminovalerate acid + H2O → 5-Aminopentanoate + L-Glutamate | cytosol | - | k141_121_67 | -
Gamma glutamyl cadaverine synthase | 1,5-Diaminopentane + ATP + L-Glutamate → ADP + Gamma glutamyl cadaverine synthase + H+ + Phosphate | cytosol | - | - | -
Gamma glutamyl cadaverine oxidase | Gamma glutamyl cadaverine synthase + H2O + O2 → Gamma glutamyl delta Aminopentanal + Hydrogen peroxide + Ammonium | cytosol | - | k141_21_1 | -
Gamma glutamyl delta aminovalerate dehydrogenase | Gamma glutamyl delta Aminopentanal + H2O + NAD+ ⇌ Gamma glutamyl gamma delta Aminovalerate acid + 2 H+ + NADH | cytosol | - | - | -

Genes: k141_65_62, k141_19_46, k141_121_67, k141_21_1, k141_125_39